Sulfur metabolism in Thermovibrio ammonificans (strain DSM 15698 / JCM 12110 / HB-1)
Subsystem of Path2Models BMID000000141844, a genome-scale metabolic model of Thermovibrio ammonificans (strain DSM 15698 / JCM 12110 / HB-1). It holds 7 reactions and 9 genes.
The model assigns no subsystems; reactions are grouped by the KEGG pathway of their KEGG reaction, so a group may be only a fragment of its pathway. Arrows are two-way because the pipeline did not curate directions.

1. ATP:adenylylsulfate 3'-phosphotransferase, EC 2.7.1.25
   H(+) + 3'-phosphoadenosine-5'-phosphosulfate + ADP <-> adenosine 5'-phosphosulfate + ATP  (intracellular)
   Genes: Theam_0665 or Theam_0663 or MetaCyc_GI3X_684_MONOMER

2. ATP:sulfate adenylyltransferase, EC 2.7.7.4
   H(+) + ATP + sulfate <-> diphosphate(3-) + adenosine 5'-phosphosulfate  (intracellular)
   Genes: Theam_0666 or MetaCyc_GI3X_685_MONOMER

3. 3'-Phospho-5'-adenylyl sulfate 3'-phosphohydrolase, EC 3.1.3.7
   H2O + 3'-phosphoadenosine-5'-phosphosulfate <-> adenosine 5'-phosphosulfate + phosphate  (intracellular)
   Genes: Theam_0663 or Theam_0665

4. ADP:sulfate adenylyltransferase, EC 2.7.7.5
   H(+) + sulfate + ADP <-> adenosine 5'-phosphosulfate + phosphate  (intracellular)
   Genes: Theam_0666

5. Adenylylsulfate sulfohydrolase, EC 3.6.2.1
   H2O + adenosine 5'-phosphosulfate <-> 2 H(+) + AMP + sulfate  (intracellular)
   Genes: Theam_0666

6. O3-acetyl-L-serine:hydrogen-sulfide 2-amino-2-carboxyethyltransferase, EC 2.5.1.47, 2.5.1.49, 2.5.1.65, 4.2.99.8
   acetate + L-cysteine zwitterion <-> O-acetyl-L-serine zwitterion + hydrogen sulfide  (intracellular)
   Genes: Theam_0431 or MetaCyc_GI3X_449_MONOMER

7. acetyl-CoA:L-serine O-acetyltransferase, EC 2.3.1.30
   CoA + O-acetyl-L-serine zwitterion <-> acetyl-CoA(4-) + L-serine  (intracellular)
   Genes: Theam_0457 or MetaCyc_GI3X_475_MONOMER

Genes: Theam_0666, MetaCyc_GI3X_685_MONOMER, Theam_0665, Theam_0663, MetaCyc_GI3X_684_MONOMER, Theam_0431, MetaCyc_GI3X_449_MONOMER, Theam_0457, MetaCyc_GI3X_475_MONOMER